One subsystem of AGORA2 Acinetobacter baumannii AB 1649 8, a genome-scale metabolic model of Acinetobacter baumannii AB 1649 8, version 2.01: 310 reactions (part 1 of 2).

1. 2-Hydroxyphenylacetate diffusion extracellular to periplasm
   2-Hydroxyphenylacetate [extracellular space] <=> 2-Hydroxyphenylacetate [periplasm]

2. 2-Hydroxyphenylacetate transport in via proton symport reversible, periplasmatic
   2-Hydroxyphenylacetate [periplasm] + proton [periplasm] <=> 2-Hydroxyphenylacetate [cytosol] + proton [cytosol]

3. 4-Aminobutanoate diffusion extracellular to periplasm
   4-Aminobutanoate [extracellular space] <=> 4-Aminobutanoate [periplasm]

4. Transport of 4-Aminobutyrate  via Proton Symport, Reversible, periplasmatic
   4-Aminobutanoate [periplasm] + proton [periplasm] <=> 4-Aminobutanoate [cytosol] + proton [cytosol]

5. 4-hydroxyphenylacetate diffusion extracellular to periplasm
   4-hydroxyphenylacetate [extracellular space] <=> 4-hydroxyphenylacetate [periplasm]

6. hydroxyphenylacetate transport in via proton symporter, periplasmatic
   4-hydroxyphenylacetate [periplasm] + proton [periplasm] <=> 4-hydroxyphenylacetate [cytosol] + proton [cytosol]

7. 7-Aminoclonazepam diffusion extracellular to periplasm
   7-Aminoclonazepam [extracellular space] <=> 7-Aminoclonazepam [periplasm]

8. 7-Aminoclonazepam transport, reversible, hypothetical reaction, periplasmatic
   7-Aminoclonazepam [periplasm] <=> 7-Aminoclonazepam [cytosol]

9. acetoacetate diffusion extracellular to periplasm
   Acetoacetate [extracellular space] <=> Acetoacetate [periplasm]

10. Acetoacetate Transport via Proton Symport, periplasmatic
   Acetoacetate [periplasm] + proton [periplasm] <=> Acetoacetate [cytosol] + proton [cytosol]

11. acetaldehyde diffusion extracellular to periplasm
   Acetaldehyde [extracellular space] <=> Acetaldehyde [periplasm]

12. Acetaldehyde Reversible Transport, periplasmatic
   Acetaldehyde [periplasm] <=> Acetaldehyde [cytosol]

13. N-acetyl-D-glucosamine diffusion extracellular to periplasm
   N-acetyl-D-glucosamine [extracellular space] <=> N-acetyl-D-glucosamine [periplasm]

14. N-Acetyl-D-glucosamine transport via PEP:Pyr PTS, periplasmatic
   N-acetyl-D-glucosamine [periplasm] + Phosphoenolpyruvate [cytosol] => N-acetyl-D-glucosamine 6-phosphate(2-) [cytosol] + Pyruvate [cytosol]

15. acetate diffusion extracellular to periplasm
   Acetate [extracellular space] <=> Acetate [periplasm]

16. acetate transporter, periplasmatic
   Acetate [periplasm] <=> Acetate [cytosol]

17. Adenine diffusion extracellular to periplasm
   Adenine [extracellular space] <=> Adenine [periplasm]

18. Adenosylcobalamin diffusion extracellular to periplasm
   Adenosylcobalamin [extracellular space] <=> Adenosylcobalamin [periplasm]

19. Adenosylcobalamin transport via ABC system, periplasmatic
   Adenosylcobalamin [periplasm] + ATP [cytosol] + Water [cytosol] => Adenosylcobalamin [cytosol] + ADP [cytosol] + proton [cytosol] + hydrogenphosphate [cytosol]

20. 2-Oxoglutarate diffusion extracellular to periplasm
   2-Oxoglutarate [extracellular space] <=> 2-Oxoglutarate [periplasm]

21. 2-oxoglutarate reversible transport via symport, periplasmatic
   2-Oxoglutarate [periplasm] + proton [periplasm] <=> 2-Oxoglutarate [cytosol] + proton [cytosol]

22. L-alanyl-L-aspartate diffusion extracellular to periplasm
   L-alanyl-L-aspartate [extracellular space] <=> L-alanyl-L-aspartate [periplasm]

23. L-alanyl-L-aspartate transport via ABC system, periplasmatic
   L-alanyl-L-aspartate [periplasm] + ATP [cytosol] + Water [cytosol] => ADP [cytosol] + L-alanyl-L-aspartate [cytosol] + proton [cytosol] + hydrogenphosphate [cytosol]

24. L-alanyl-L-glutamine diffusion extracellular to periplasm
   L-alanyl-L-glutamine [extracellular space] <=> L-alanyl-L-glutamine [periplasm]

25. L-alanyl-L-glutamine transport via ABC system, periplasmatic
   L-alanyl-L-glutamine [periplasm] + ATP [cytosol] + Water [cytosol] => ADP [cytosol] + L-alanyl-L-glutamine [cytosol] + proton [cytosol] + hydrogenphosphate [cytosol]

26. L-alanyl-L-glutamate diffusion extracellular to periplasm
   L-alanyl-L-glutamate [extracellular space] <=> L-alanyl-L-glutamate [periplasm]

27. L-alanyl-L-glutamate transport via ABC system, periplasmatic
   L-alanyl-L-glutamate [periplasm] + ATP [cytosol] + Water [cytosol] => ADP [cytosol] + L-alanyl-L-glutamate [cytosol] + proton [cytosol] + hydrogenphosphate [cytosol]

28. L-alanylglycine diffusion extracellular to periplasm
   L-alanylglycine [extracellular space] <=> L-alanylglycine [periplasm]

29. L-alanylglycine transport via ABC system, periplasmatic
   L-alanylglycine [periplasm] + ATP [cytosol] + Water [cytosol] => ADP [cytosol] + L-alanylglycine [cytosol] + proton [cytosol] + hydrogenphosphate [cytosol]

30. L-alanyl-L-histidine diffusion extracellular to periplasm
   L-alanyl-L-histidine [extracellular space] <=> L-alanyl-L-histidine [periplasm]

31. L-alanyl-L-histidine transport via ABC system, periplasmatic
   L-alanyl-L-histidine [periplasm] + ATP [cytosol] + Water [cytosol] => ADP [cytosol] + L-alanyl-L-histidine [cytosol] + proton [cytosol] + hydrogenphosphate [cytosol]

32. L-alanyl-L-leucine diffusion extracellular to periplasm
   L-alanyl-L-leucine [extracellular space] <=> L-alanyl-L-leucine [periplasm]

33. L-alanyl-L-leucine transport via ABC system, periplasmatic
   L-alanyl-L-leucine [periplasm] + ATP [cytosol] + Water [cytosol] => ADP [cytosol] + L-alanyl-L-leucine [cytosol] + proton [cytosol] + hydrogenphosphate [cytosol]

34. L-alanyl-L-threonine diffusion extracellular to periplasm
   L-alanyl-L-threonine [extracellular space] <=> L-alanyl-L-threonine [periplasm]

35. L-alanyl-L-threonine transport via ABC system, periplasmatic
   L-alanyl-L-threonine [periplasm] + ATP [cytosol] + Water [cytosol] => ADP [cytosol] + L-alanyl-L-threonine [cytosol] + proton [cytosol] + hydrogenphosphate [cytosol]

36. D-alanine diffusion extracellular to periplasm
   D-alanine [extracellular space] <=> D-alanine [periplasm]

37. D-Alanine Transport via Proton Symport, periplasmatic
   D-alanine [periplasm] + proton [periplasm] <=> D-alanine [cytosol] + proton [cytosol]

38. L-alanine diffusion extracellular to periplasm
   L-alanine [extracellular space] <=> L-alanine [periplasm]

39. Transport of Alanine via Pat4, periplasmatic
   L-alanine [periplasm] <=> L-alanine [cytosol]

40. L-alanine transport in via proton symport, periplasmatic
   L-alanine [periplasm] + proton [periplasm] => L-alanine [cytosol] + proton [cytosol]

41. Alanine-Sodium Symporter, periplasmatic
   L-alanine [periplasm] + Sodium [periplasm] => L-alanine [cytosol] + Sodium [cytosol]

42. Allantoin diffusion extracellular to periplasm
   Allantoin [extracellular space] <=> Allantoin [periplasm]

43. Allatoin transport in via proton symport, periplasmatic
   Allantoin [periplasm] + proton [periplasm] <=> Allantoin [cytosol] + proton [cytosol]

44. 7-Amino Nitrozepam diffusion extracellular to periplasm
   7-Amino Nitrozepam [extracellular space] <=> 7-Amino Nitrozepam [periplasm]

45. 7-Amino Nitrozepam transport, reversible, hypothetical reaction, periplasmatic
   7-Amino Nitrozepam [periplasm] <=> 7-Amino Nitrozepam [cytosol]

46. Arbutin diffusion extracellular to periplasm
   Arbutin [extracellular space] <=> Arbutin [periplasm]

47. arbutin transport via PEP:Pyr PTS, periplasmatic
   Arbutin [periplasm] + Phosphoenolpyruvate [cytosol] => Arbutin 6-phosphate [cytosol] + Pyruvate [cytosol]

48. L-arginine diffusion extracellular to periplasm
   L-arginine [extracellular space] <=> L-arginine [periplasm]

49. L arginine transport in via proton symport, periplasmatic
   L-arginine [periplasm] + proton [periplasm] => L-arginine [cytosol] + proton [cytosol]

50. Y+Lat2 Utilized Transport, periplasmatic
   L-arginine [periplasm] + Ornithine [cytosol] <=> L-arginine [cytosol] + Ornithine [periplasm]

51. ornithine transport via ABC system, periplasmatic, EC 3.6.3.21
   ATP [cytosol] + Water [cytosol] + Ornithine [periplasm] => ADP [cytosol] + proton [cytosol] + Ornithine [cytosol] + hydrogenphosphate [cytosol]

52. Ornithine diffusion extracellular to periplasm
   Ornithine [extracellular space] <=> Ornithine [periplasm]

53. L-aspartate diffusion extracellular to periplasm
   L-aspartate [extracellular space] <=> L-aspartate [periplasm]

54. L-aspartate transport via ABC system, periplasmatic, EC 3.6.3.21
   L-aspartate [periplasm] + ATP [cytosol] + Water [cytosol] => ADP [cytosol] + L-aspartate [cytosol] + proton [cytosol] + hydrogenphosphate [cytosol]

55. L-aspartate reversible transport via proton symport, periplasmatic
   L-aspartate [periplasm] + proton [periplasm] <=> L-aspartate [cytosol] + proton [cytosol]

56. Aspartate transport via proton symport (2 H) irreversible, periplasmatic
   L-aspartate [periplasm] + 2 proton [periplasm] => L-aspartate [cytosol] + 2 proton [cytosol]

57. (R)-3-hydroxybutyrate diffusion extracellular to periplasm
   (R)-3-hydroxybutyrate [extracellular space] <=> (R)-3-hydroxybutyrate [periplasm]

58. Transport of (R)-3-hydroxybutanoate [extraorganism-cytosol](passive), periplasmatic
   (R)-3-hydroxybutyrate [periplasm] <=> (R)-3-hydroxybutyrate [cytosol]

59. butanesulfonate diffusion extracellular to periplasm
   butanesulfonate [extracellular space] <=> butanesulfonate [periplasm]

60. butanesulfonate transport via ABC system, periplasmatic
   ATP [cytosol] + butanesulfonate [periplasm] + Water [cytosol] => ADP [cytosol] + butanesulfonate [cytosol] + proton [cytosol] + hydrogenphosphate [cytosol]

61. butyrate diffusion extracellular to periplasm
   Butyrate [extracellular space] <=> Butyrate [periplasm]

62. Butyrate Transport via Proton Symport, Reversible, periplasmatic
   Butyrate [periplasm] + proton [periplasm] <=> Butyrate [cytosol] + proton [cytosol]

63. calcium(2+) diffusion extracellular to periplasm, EC 3.6.3.8
   calcium(2+) [extracellular space] <=> calcium(2+) [periplasm]

64. Calcium transport via proton antiport, irreversible, periplasmatic
   calcium(2+) [periplasm] + proton [cytosol] => calcium(2+) [cytosol] + proton [periplasm]

65. Cob(I)alamin diffusion extracellular to periplasm
   Cob(I)alamin [extracellular space] <=> Cob(I)alamin [periplasm]

66. Cob(1)alamin transport via ABC system, periplasmatic, EC 3.6.3.33
   ATP [cytosol] + Cob(I)alamin [periplasm] + Water [cytosol] => ADP [cytosol] + Cob(I)alamin [cytosol] + proton [cytosol] + hydrogenphosphate [cytosol]

67. Cob(II)alamin diffusion extracellular to periplasm
   Cob(II)alamin [extracellular space] <=> Cob(II)alamin [periplasm]

68. Cob(II)alamin transport via ABC system, periplasmatic
   ATP [cytosol] + Cob(II)alamin [periplasm] + Water [cytosol] => ADP [cytosol] + Cob(II)alamin [cytosol] + proton [cytosol] + hydrogenphosphate [cytosol]

69. cadmium transport out via ABC system, periplasmatic
   ATP [cytosol] + Cadmium [cytosol] + Water [cytosol] => ADP [cytosol] + Cadmium [periplasm] + proton [cytosol] + hydrogenphosphate [cytosol]

70. cadmium transport out via antiport, reversible, periplasmatic
   Cadmium [cytosol] + proton [periplasm] + potassium [periplasm] <=> Cadmium [periplasm] + proton [cytosol] + potassium [cytosol]

71. Cadmium diffusion extracellular to periplasm
   Cadmium [extracellular space] <=> Cadmium [periplasm]

72. potassium transport via uniport reversible (facilitated diffusion), periplasmatic
   potassium [periplasm] <=> potassium [cytosol]

73. potassium proton antiporter irreversible, periplasmatic
   proton [periplasm] + potassium [cytosol] => proton [cytosol] + potassium [periplasm]

74. potassium diffusion extracellular to periplasm
   potassium [extracellular space] <=> potassium [periplasm]

75. ZN2t4, periplasmatic
   proton [periplasm] + potassium [periplasm] + Zinc [cytosol] <=> proton [cytosol] + potassium [cytosol] + Zinc [periplasm]

76. Zinc diffusion extracellular to periplasm
   Zinc [extracellular space] <=> Zinc [periplasm]

77. zinc transport via ABC system, periplasmatic, EC 3.6.3.5
   ATP [cytosol] + Water [cytosol] + Zinc [periplasm] => ADP [cytosol] + proton [cytosol] + hydrogenphosphate [cytosol] + Zinc [cytosol]

78. L-cysteinylglycine diffusion extracellular to periplasm
   L-cysteinylglycine [extracellular space] <=> L-cysteinylglycine [periplasm]

79. L-cysteinylglycine transport via ABC system, periplasmatic
   ATP [cytosol] + L-cysteinylglycine [periplasm] + Water [cytosol] => ADP [cytosol] + L-cysteinylglycine [cytosol] + proton [cytosol] + hydrogenphosphate [cytosol]

80. Chloramphenicol diffusion extracellular to periplasm
   Chloramphenicol [extracellular space] <=> Chloramphenicol [periplasm]

81. Chloramphenicol transport, reversible, hypothetical reaction, periplasmatic
   Chloramphenicol [periplasm] <=> Chloramphenicol [cytosol]

82. Choline diffusion extracellular to periplasm
   Choline [extracellular space] <=> Choline [periplasm]

83. choline transport via proton symport, reversible, periplasmatic
   Choline [periplasm] + proton [periplasm] <=> Choline [cytosol] + proton [cytosol]

84. Citrate diffusion extracellular to periplasm
   Citrate [extracellular space] <=> Citrate [periplasm]

85. iron (III) dicitrate transport via ABC system, periplasmatic
   ATP [cytosol] + 2 Citrate [periplasm] + Fe3+ [periplasm] + Water [cytosol] => ADP [cytosol] + 2 Citrate [cytosol] + Fe3+ [cytosol] + proton [cytosol] + hydrogenphosphate [cytosol]

86. Chloride diffusion extracellular to periplasm
   Chloride [extracellular space] <=> Chloride [periplasm]

87. Major Facilitator(MFS) TCDB:2.A.1.14.6, periplasmatic
   Chloride [periplasm] <=> Chloride [cytosol]

88. carbon dioxide diffusion extracellular to periplasm
   Carbon dioxide [extracellular space] <=> Carbon dioxide [periplasm]

89. CO2 Transporter via Diffusion, periplasmatic
   Carbon dioxide [periplasm] <=> Carbon dioxide [cytosol]

90. Co2+ diffusion extracellular to periplasm
   Co2+ [extracellular space] <=> Co2+ [periplasm]

91. cobalt transport in/out via permease (no H+), periplasmatic
   Co2+ [cytosol] <=> Co2+ [periplasm]

92. cytosine diffusion extracellular to periplasm
   cytosine [extracellular space] <=> cytosine [periplasm]

93. cytosine transport in via proton symport, periplasmatic
   cytosine [periplasm] + proton [periplasm] => cytosine [cytosol] + proton [cytosol]

94. Cu2+ diffusion extracellular to periplasm
   Cu2+ [extracellular space] <=> Cu2+ [periplasm]

95. Copper transport via ABC system, periplasmatic
   ATP [cytosol] + Cu2+ [periplasm] + Water [cytosol] => ADP [cytosol] + Cu2+ [cytosol] + proton [cytosol] + hydrogenphosphate [cytosol]

96. Copper export via ATPase, periplasmatic
   ATP [cytosol] + Cu2+ [cytosol] + Water [cytosol] => ADP [cytosol] + Cu2+ [periplasm] + proton [cytosol] + hydrogenphosphate [cytosol]

97. Cyanate diffusion extracellular to periplasm
   Cyanate [extracellular space] <=> Cyanate [periplasm]

98. Cyanate transport via proton symport, periplasmatic
   Cyanate [periplasm] + proton [periplasm] => Cyanate [cytosol] + proton [cytosol]

99. Clonazepam diffusion extracellular to periplasm
   Clonazepam [extracellular space] <=> Clonazepam [periplasm]

100. Clonazepam transport, reversible, hypothetical reaction, periplasmatic
   Clonazepam [periplasm] <=> Clonazepam [cytosol]

101. ethanesulfonate diffusion extracellular to periplasm
   ethanesulfonate [extracellular space] <=> ethanesulfonate [periplasm]

102. ethanesulfonate transport via ABC system, periplasmatic
   ATP [cytosol] + ethanesulfonate [periplasm] + Water [cytosol] => ADP [cytosol] + ethanesulfonate [cytosol] + proton [cytosol] + hydrogenphosphate [cytosol]

103. ethanol diffusion extracellular to periplasm
   Ethanol [extracellular space] <=> Ethanol [periplasm]

104. ethanol reversible transport via proton symport, periplasmatic
   Ethanol [periplasm] + proton [periplasm] <=> Ethanol [cytosol] + proton [cytosol]

105. Fe2+ diffusion extracellular to periplasm
   Fe2+ [extracellular space] <=> Fe2+ [periplasm]

106. iron (II) transport via ABC system, periplasmatic
   ATP [cytosol] + Fe2+ [periplasm] + Water [cytosol] => ADP [cytosol] + Fe2+ [cytosol] + proton [cytosol] + hydrogenphosphate [cytosol]

107. Fe3+ diffusion extracellular to periplasm
   Fe3+ [extracellular space] <=> Fe3+ [periplasm]

108. iron (III) transport via ABC system, periplasmatic, EC 3.6.3.30
   ATP [cytosol] + Fe3+ [periplasm] + Water [cytosol] => ADP [cytosol] + Fe3+ [cytosol] + proton [cytosol] + hydrogenphosphate [cytosol]

109. Ferrichrome diffusion extracellular to periplasm
   Ferrichrome [extracellular space] <=> Ferrichrome [periplasm]

110. Ferrichrome transport via ABC module, periplasmatic, EC 3.6.3.34
   ATP [cytosol] + Ferrichrome [periplasm] + Water [cytosol] => ADP [cytosol] + Ferrichrome [cytosol] + proton [cytosol] + hydrogenphosphate [cytosol]

111. D-Fructose diffusion extracellular to periplasm
   D-Fructose [extracellular space] <=> D-Fructose [periplasm]

112. D-fructose transport via PEP:Pyr PTS, periplasmatic
   D-Fructose [periplasm] + Phosphoenolpyruvate [cytosol] => D-Fructose 1-phosphate [cytosol] + Pyruvate [cytosol]

113. Fumarate diffusion extracellular to periplasm
   Fumarate [extracellular space] <=> Fumarate [periplasm]

114. Fumarate transport via proton symport (2 H), periplasmatic
   Fumarate [periplasm] + 2 proton [periplasm] => Fumarate [cytosol] + 2 proton [cytosol]

115. Fumarate transport via diffusion, periplasmatic
   Fumarate [cytosol] <=> Fumarate [periplasm]

116. D-Galactonate diffusion extracellular to periplasm
   D-Galactonate [extracellular space] <=> D-Galactonate [periplasm]

117. D-galactonate transport via proton symport, reversible, periplasmatic
   D-Galactonate [periplasm] + proton [periplasm] <=> D-Galactonate [cytosol] + proton [cytosol]

118. D-Galactarate diffusion extracellular to periplasm
   D-Galactarate [extracellular space] <=> D-Galactarate [periplasm]

119. galactarate transport in via proton symport, periplasmatic
   D-Galactarate [periplasm] + proton [periplasm] <=> D-Galactarate [cytosol] + proton [cytosol]

120. galactitol diffusion extracellular to periplasm
   galactitol [extracellular space] <=> galactitol [periplasm]

121. Galactitol transport via PEP:Pyr PTS, periplasmatic
   galactitol [periplasm] + Phosphoenolpyruvate [cytosol] => Galactitol 1-phosphate [cytosol] + Pyruvate [cytosol]

122. D-Glucosamine diffusion extracellular to periplasm
   D-Glucosamine [extracellular space] <=> D-Glucosamine [periplasm]

123. D-glucosamine transport via PEP:Pyr PTS, periplasmatic
   D-Glucosamine [periplasm] + Phosphoenolpyruvate [cytosol] => D-Glucosamine 6-phosphate [cytosol] + Pyruvate [cytosol]

124. glycolaldehyde diffusion extracellular to periplasm
   glycolaldehyde [extracellular space] <=> glycolaldehyde [periplasm]

125. Glycoaldehydye reversible transport, periplasmatic
   glycolaldehyde [periplasm] <=> glycolaldehyde [cytosol]

126. D-gluconate diffusion extracellular to periplasm
   D-gluconate [extracellular space] <=> D-gluconate [periplasm]

127. D-glucarate(2-) diffusion extracellular to periplasm
   D-glucarate(2-) [extracellular space] <=> D-glucarate(2-) [periplasm]

128. glucarate transport in via proton symport, periplasmatic
   D-glucarate(2-) [periplasm] + proton [periplasm] <=> D-glucarate(2-) [cytosol] + proton [cytosol]

129. D-glucose diffusion extracellular to periplasm
   D-glucose [extracellular space] <=> D-glucose [periplasm]

130. D-glucose transport via PEP:Pyr PTS, periplasmatic
   D-glucose [periplasm] + Phosphoenolpyruvate [cytosol] => D-Glucose 6-phosphate [cytosol] + Pyruvate [cytosol]

131. L-glutamate diffusion extracellular to periplasm
   L-glutamate [extracellular space] <=> L-glutamate [periplasm]

132. L-glutamate transport via ABC system, periplasmatic, EC 3.6.3.21
   ATP [cytosol] + L-glutamate [periplasm] + Water [cytosol] => ADP [cytosol] + L-glutamate [cytosol] + proton [cytosol] + hydrogenphosphate [cytosol]

133. L-glutamate transport via proton symport, reversible, periplasmatic
   L-glutamate [periplasm] + proton [periplasm] <=> L-glutamate [cytosol] + proton [cytosol]

134. Na+/glutamate symport (reversible), periplasmatic
   L-glutamate [periplasm] + Sodium [periplasm] <=> L-glutamate [cytosol] + Sodium [cytosol]

135. Glycyl-L-asparagine diffusion extracellular to periplasm
   Glycyl-L-asparagine [extracellular space] <=> Glycyl-L-asparagine [periplasm]

136. Glycyl-L-asparagine transport via ABC system, periplasmatic
   ATP [cytosol] + Glycyl-L-asparagine [periplasm] + Water [cytosol] => ADP [cytosol] + Glycyl-L-asparagine [cytosol] + proton [cytosol] + hydrogenphosphate [cytosol]

137. Glycyl-L-aspartate diffusion extracellular to periplasm
   Glycyl-L-aspartate [extracellular space] <=> Glycyl-L-aspartate [periplasm]

138. Glycyl-L-aspartate transport via ABC system, periplasmatic
   ATP [cytosol] + Glycyl-L-aspartate [periplasm] + Water [cytosol] => ADP [cytosol] + Glycyl-L-aspartate [cytosol] + proton [cytosol] + hydrogenphosphate [cytosol]

139. glycine betaine diffusion extracellular to periplasm
   glycine betaine [extracellular space] <=> glycine betaine [periplasm]

140. Glycine betaine transport via ABC system, periplasmatic
   ATP [cytosol] + glycine betaine [periplasm] + Water [cytosol] => ADP [cytosol] + glycine betaine [cytosol] + proton [cytosol] + hydrogenphosphate [cytosol]

141. Glycine betaine transport via proton symport, reversible, periplasmatic
   glycine betaine [periplasm] + proton [periplasm] <=> glycine betaine [cytosol] + proton [cytosol]

142. Gly-Cys diffusion extracellular to periplasm
   Gly-Cys [extracellular space] <=> Gly-Cys [periplasm]

143. Gly-Cys ABC transporter, periplasmatic
   ATP [cytosol] + Gly-Cys [periplasm] + Water [cytosol] => ADP [cytosol] + Gly-Cys [cytosol] + proton [cytosol] + hydrogenphosphate [cytosol]

144. Glycyl-L-glutamine diffusion extracellular to periplasm
   Glycyl-L-glutamine [extracellular space] <=> Glycyl-L-glutamine [periplasm]

145. Glycyl-L-glutamine transport via ABC system, periplasmatic
   ATP [cytosol] + Glycyl-L-glutamine [periplasm] + Water [cytosol] => ADP [cytosol] + Glycyl-L-glutamine [cytosol] + proton [cytosol] + hydrogenphosphate [cytosol]

146. Glycyl-L-glutamate diffusion extracellular to periplasm
   Glycyl-L-glutamate [extracellular space] <=> Glycyl-L-glutamate [periplasm]

147. Glycyl-L-glutamate transport via ABC system, periplasmatic
   ATP [cytosol] + Glycyl-L-glutamate [periplasm] + Water [cytosol] => ADP [cytosol] + Glycyl-L-glutamate [cytosol] + proton [cytosol] + hydrogenphosphate [cytosol]

148. Glycylleucine diffusion extracellular to periplasm
   Glycylleucine [extracellular space] <=> Glycylleucine [periplasm]

149. Transport of Glycylleucine by the Apical Pept1 Amino Acid Transporters, periplasmatic
   Glycylleucine [periplasm] + proton [periplasm] => Glycylleucine [cytosol] + proton [cytosol]

150. Glycyl-L-methionine diffusion extracellular to periplasm
   Glycyl-L-methionine [extracellular space] <=> Glycyl-L-methionine [periplasm]

151. Glycyl-L-methionine transport via ABC system, periplasmatic
   ATP [cytosol] + Glycyl-L-methionine [periplasm] + Water [cytosol] => ADP [cytosol] + Glycyl-L-methionine [cytosol] + proton [cytosol] + hydrogenphosphate [cytosol]

152. Glycylphenylalanine diffusion extracellular to periplasm
   Glycylphenylalanine [extracellular space] <=> Glycylphenylalanine [periplasm]

Subsystem: Transport, periplasmatic